Alanine and aspartate metabolism in Escherichia coli DEC6C
Subsystem of AGORA2 Escherichia coli DEC6C, a genome-scale metabolic model of Escherichia coli DEC6C, version 2.01. It holds 12 reactions and 20 genes.

1. Alanine Racemase (ALAR), EC 5.1.1.1
   L-alanine <=> D-alanine  (cytosol)
   Genes: 868162.3.1476.peg or 868162.3.4851.peg

2. D-alanine--D-alanine ligase (EC 6.3.2.4) (ALAALA)
   2 D-alanine + ATP => ADP + D-Alanyl-D-alanine + proton + hydrogenphosphate  (cytosol)

3. D-Amino acid dehydrogenase (DAAD), EC 1.4.99.1
   D-alanine + Flavin adenine dinucleotide oxidized + Water => Flavin adenine dinucleotide reduced + Ammonium + Pyruvate  (cytosol)
   Genes: WP_001266908.1 or ECDEC6C_RS07450

4. N-Acetyl-L-Aspartate Amidohydrolase (NACASPAH), EC 3.5.1.15
   N-acetyl-L-aspartate(2-) + Water => Acetate + L-aspartate  (cytosol)
   Genes: ECDEC6C_RS10935

5. Argininosuccinate Synthase (ARGSS), EC 6.3.4.5
   L-aspartate + ATP + L-citrulline => AMP + N(omega)-(L-Arginino)succinate + proton + Diphosphate  (cytosol)
   Genes: 868162.3.3920_23.peg

6. Argininosuccinate Lyase (ARGSL), EC 4.3.2.1
   N(omega)-(L-Arginino)succinate <=> L-arginine + Fumarate  (cytosol)
   Genes: 868162.3.1434_25.peg or 868162.3.4757_26.peg

7. Asparagine Synthase (Glutamine-Hydrolysing) (ASNS1), EC 6.3.5.4
   L-aspartate + ATP + L-glutamine + Water => AMP + L-asparagine + L-glutamate + proton + Diphosphate  (cytosol)
   Genes: 868162.3.866_11.peg

8. L Aspartate ammonia ligase ADP forming (ASPNH4L)
   L-aspartate + ATP + Ammonium <=> ADP + L-asparagine + proton + hydrogenphosphate  (cytosol)
   Genes: ECDEC6C_RS18620

9. L-Asparagine Amidohydrolase / Cyanoamino Acid Metabolism / Nitrogen Metabolism Ec:3.5.1.1 Ec:3.5.1.38 (r0127)
   L-asparagine + Water => L-aspartate + Ammonium  (cytosol)
   Genes: 868162.3.2163_16.peg or 868162.3.3676_15.peg or 868162.3.3677_15.peg or 868162.3.3681_15.peg

10. asparagine synthetase (ASNS2), EC 6.3.1.1
   L-aspartate + ATP + Ammonium => AMP + L-asparagine + proton + Diphosphate  (cytosol)
   Genes: 868162.3.4546.peg

11. L-aspartase (ASPT), EC 4.3.1.1
   L-aspartate => Fumarate + Ammonium  (cytosol)
   Genes: ECDEC6C_RS24845 or WP_000069437.1

12. Aspartate Transaminase (ASPTA), EC 2.6.1.1
   2-Oxoglutarate + L-aspartate <=> L-glutamate + Oxaloacetate  (cytosol)
   Genes: 868162.3.1170.peg or 868162.3.1718.peg or 868162.3.5192.peg

Genes: 868162.3.1476.peg, 868162.3.4851.peg, 868162.3.1434_25.peg, 868162.3.4757_26.peg, 868162.3.3920_23.peg, 868162.3.866_11.peg, 868162.3.4546.peg, ECDEC6C_RS18620, ECDEC6C_RS24845, WP_000069437.1, 868162.3.1170.peg, 868162.3.1718.peg, 868162.3.5192.peg, WP_001266908.1, ECDEC6C_RS07450, ECDEC6C_RS10935, 868162.3.2163_16.peg, 868162.3.3676_15.peg, 868162.3.3677_15.peg, 868162.3.3681_15.peg